One subsystem of Lactobacillus casei strain GCRL 163 (Tjmoutinho/Lactobacillus), a genome-scale metabolic model of Lacticaseibacillus casei: 3 reactions and 7 genes.
The model file names no subsystems; reactions are grouped by the subsystem or pathway that their identifiers have in BiGG, VMH, KEGG or MetaCyc, so a group may be only a fragment of its pathway.

1. galactarate hydro-lyase (5-dehydro-4-deoxy-D-glucarate-forming), EC 4.2.1.42
   D-Mucic acid → H2O + 5-Dehydro-4-deoxy-D-glucarate  (cytosol)
   Genes: 1582__SBML_DOTXSBML_DOT__peg_._1071 or 1582__SBML_DOTXSBML_DOT__peg_._1229 or 1582__SBML_DOTXSBML_DOT__peg_._2807 or 1582__SBML_DOTXSBML_DOT__peg_._2873 or 1582__SBML_DOTXSBML_DOT__peg_._2915

2. L-ascorbate 6-phosphate lactonase, EC 3.1.1.-
   H2O + L-Ascorbate 6-phosphate → 3-keto-L-gulonate-6-phosphate  (cytosol)
   Genes: 1582__SBML_DOTXSBML_DOT__peg_._1154

3. rxn07493, EC 2.7.7.-, 2.7.7.69
   Phosphate + H+ + GDP-L-galactose ⇌ GDP + L-Galactose 1-phosphate  (cytosol)
   Genes: 1582__SBML_DOTXSBML_DOT__peg_._799

Subsystem: Ascorbate and aldarate metabolism